Sphingolipid metabolism in Saccharomyces cerevisiae
Subsystem of Saccharomyces cerevisiae_ActSeekN-O-2881.031673918169 (SandraCastilloPriego/CarveFungi), a genome-scale metabolic model of Saccharomyces cerevisiae. It holds 14 reactions and 6 genes.
The model file names no subsystems; reactions are grouped by the subsystem or pathway that their identifiers have in BiGG, VMH, KEGG or MetaCyc, so a group may be only a fragment of its pathway.

- 3-dehydrosphinganinium(1+) + H+ + NADPH(4-) → NADP(3-) + sphinganine(1+) in the endoplasmic reticulum. Sphinganine:NADP+ 3-oxidoreductase (1.1.1.102), no gene assigned.
- H+ + NADPH(4-) + dioxygen + sphinganine(1+) → H2O + NADP(3-) + phytosphingosine(1+) in the endoplasmic reticulum. phytosphingosine synthesis (EC 1.-.-.-), no gene assigned.
- H+ + palmitoyl-CoA(4-) + L-serine zwitterion → 3-dehydrosphinganinium(1+) + CO2 + coenzyme A(4-) in the cytosol. Palmitoyl-CoA:L-serine C-palmitoyltransferase (decarboxylating) (2.3.1.50), encoded by NP_010347.1.
- 3-dehydrosphinganinium(1+) + H+ + NADPH(4-) → NADP(3-) + sphinganine(1+) in the cytosol. Sphinganine:NADP+ 3-oxidoreductase (1.1.1.102), encoded by NP_015292.1.
- hexacosanoyl-CoA + sphinganine(1+) → ceramide A (C26) + coenzyme A(4-) + H+ in the cytosol. acyl-CoA:sphingosine N-acyltransferase (2.3.1.24), no gene assigned.
- ceramide A (C26) + H2O → cerotate + sphinganine(1+) in the cytosol. N-Acylsphingosine amidohydrolase (3.5.1.23), encoded by NP_009742.1.
- sphinganine(1+) + tetracosanoyl-CoA → ceramide A (C24) + coenzyme A(4-) + H+ in the cytosol. acyl-CoA:sphingosine N-acyltransferase (2.3.1.24|2.3.1.291), no gene assigned.
- ceramide A (C24) + H2O → sphinganine(1+) + lignocerate in the cytosol. N-Acylsphingosine amidohydrolase (3.5.1.23), encoded by NP_009742.1.
- ATP(4-) + sphinganine(1+) → ADP(3-) + H+ + sphinganine 1-phosphate in the cytosol. ATP:sphinganine 1-phosphotransferase (2.7.1.91), encoded by NP_014814.1.
- sphinganine 1-phosphate → O-phosphonatoethanaminium(1-) + hexadecanal in the cytosol. Sphinganine-1-phosphate pamlmitaldehyde-lyase (4.1.2.27), encoded by NP_010580.1 or NP_013976.1.
- ATP(4-) + sphingosine(1+) → ADP(3-) + H+ + sphingosine 1-phosphate(1-) in the cytosol. ATP:sphingosine 1-phosphotransferase (2.7.1.91), encoded by NP_014814.1.
- sphingosine 1-phosphate(1-) → O-phosphonatoethanaminium(1-) + hexadecenal in the cytosol. sphingosine-1-phosphate palmitaldehyde-lyase (phosphoethanolamine-forming) (4.1.2.27), encoded by NP_010580.1 or NP_013976.1.
- ceramide B (C24) + H2O → phytosphingosine(1+) + lignocerate in the cytosol. N-Acylsphingosine amidohydrolase (3.5.1.23), encoded by NP_009742.1.
- ceramide B (C26) + H2O → cerotate + phytosphingosine(1+) in the cytosol. N-Acylsphingosine amidohydrolase (3.5.1.23), encoded by NP_009742.1.

Genes: NP_015292.1, NP_010347.1, NP_014814.1, NP_009742.1, NP_010580.1, NP_013976.1